Carotenoid biosynthesis in Zea mays (part 2 of 6)
Subsystem of v1 (niazchebuet/mazie_CH), a genome-scale metabolic model of Zea mays. It holds 83 reactions and 61 genes.
The model file names no subsystems; reactions are grouped by the subsystem or pathway that their identifiers have in BiGG, VMH, KEGG or MetaCyc, so a group may be only a fragment of its pathway.

- H+ + NADH + Oxygen + Beta-Carotene -> H2O + NAD + Beta-Cryptoxanthin in the  Bundle sheath plastid. beta-carotene,NADH oxygen 3-oxidoreductase, encoded by GRMZM2G454425.
- H+ + NADH + Oxygen + Beta-Cryptoxanthin -> H2O + NAD + Zeaxanthin in the  Bundle sheath plastid. beta-cryptoxanthin,NADH oxygen 3'-oxidoreductase, encoded by GRMZM2G454425.
- H+ + NADPH + Oxygen + Zeaxanthin -> H2O + NADP + Antheraxanthin in the  Bundle sheath plastid. zeaxanthin,NADPH oxygen oxidoreductase, encoded by LOC103641704 [GRMZM5G848550] or LOC100285076 [GRMZM2G127139].
- Ascorbate + Violaxanthin <-> H2O + Dehydroascorbate + Antheraxanthin in the  Bundle sheath plastid. violaxanthin ascorbate oxidoreductase, encoded by LOC100281366 [GRMZM2G027219].
- H+ + NADPH + Oxygen + Antheraxanthin -> H2O + NADP + Violaxanthin in the  Bundle sheath plastid. zeaxanthin,NAD(P)H:oxygen oxidoreductase, encoded by LOC103641704 [GRMZM5G848550] or LOC100285076 [GRMZM2G127139].
- Violaxanthin -> Neoxanthin in the  Bundle sheath plastid. violaxanthin-neoxanthin isomerase (epoxide-opening), encoded by LOC100274357 [GRMZM2G121747].
- Neoxanthin -> 9'-Cis-Neoxanthin in the  Bundle sheath plastid. rxn04758, no gene assigned.
- Oxygen + 9'-Cis-Neoxanthin -> C25-Allenic-Apo-Aldehyde + Xanthoxin in the  Bundle sheath plastid. 9'-cis-Neoxanthin 9-cis-epoxycarotenoid dioxygenase, encoded by LOC100502522 [GRMZM2G446858] or LOC100286117 [GRMZM2G164967] or LOC100502522 [GRMZM2G446858] or wc1 or LOC100502522 [GRMZM2G446858] or LOC100281391 [GRMZM2G417954] or LOC100502522 [GRMZM2G446858] or LOC103634451 [GRMZM2G330848] or LOC100502522 [GRMZM2G446858] or LOC103626043 [GRMZM5G838285] or LOC100502522 [GRMZM2G446858] or LOC100281136 [GRMZM5G858784] or LOC100502522 [GRMZM2G446858] or LOC100502521 [GRMZM2G158657] or LOC100502522 [GRMZM2G446858] or LOC103648268 [GRMZM2G408158] or LOC100502522 [GRMZM2G446858] or AC194863.3_FGP006 or LOC100502522 [GRMZM2G446858] or LOC100501444 [GRMZM2G407181] or LOC100502522 [GRMZM2G446858] or LOC732819 [vp14] or LOC100286117 [GRMZM2G164967] or wc1 or LOC100286117 [GRMZM2G164967] or LOC100281391 [GRMZM2G417954] or LOC100286117 [GRMZM2G164967] or LOC103634451 [GRMZM2G330848] or LOC100286117 [GRMZM2G164967] or LOC103626043 [GRMZM5G838285] or LOC100286117 [GRMZM2G164967] or LOC100281136 [GRMZM5G858784] or LOC100286117 [GRMZM2G164967] or LOC100502521 [GRMZM2G158657] or LOC100286117 [GRMZM2G164967] or LOC103648268 [GRMZM2G408158] or LOC100286117 [GRMZM2G164967] or AC194863.3_FGP006 or LOC100286117 [GRMZM2G164967] or LOC100501444 [GRMZM2G407181] or LOC100286117 [GRMZM2G164967] or LOC732819 [vp14] or wc1 or LOC100281391 [GRMZM2G417954] or wc1 or LOC103634451 [GRMZM2G330848] or wc1 or LOC103626043 [GRMZM5G838285] or wc1 or LOC100281136 [GRMZM5G858784] or wc1 or LOC100502521 [GRMZM2G158657] or wc1 or LOC103648268 [GRMZM2G408158] or wc1 or AC194863.3_FGP006 or wc1 or LOC100501444 [GRMZM2G407181] or wc1 or LOC732819 [vp14] or LOC100281391 [GRMZM2G417954] or LOC103634451 [GRMZM2G330848] or LOC100281391 [GRMZM2G417954] or LOC103626043 [GRMZM5G838285] or LOC100281391 [GRMZM2G417954] or LOC100281136 [GRMZM5G858784] or LOC100281391 [GRMZM2G417954] or LOC100502521 [GRMZM2G158657] or LOC100281391 [GRMZM2G417954] or LOC103648268 [GRMZM2G408158] or LOC100281391 [GRMZM2G417954] or AC194863.3_FGP006 or LOC100281391 [GRMZM2G417954] or LOC100501444 [GRMZM2G407181] or LOC100281391 [GRMZM2G417954] or LOC732819 [vp14] or LOC103634451 [GRMZM2G330848] or LOC103626043 [GRMZM5G838285] or LOC103634451 [GRMZM2G330848] or LOC100281136 [GRMZM5G858784] or LOC103634451 [GRMZM2G330848] or LOC100502521 [GRMZM2G158657] or LOC103634451 [GRMZM2G330848] or LOC103648268 [GRMZM2G408158] or LOC103634451 [GRMZM2G330848] or AC194863.3_FGP006 or LOC103634451 [GRMZM2G330848] or LOC100501444 [GRMZM2G407181] or LOC103634451 [GRMZM2G330848] or LOC732819 [vp14] or LOC103626043 [GRMZM5G838285] or LOC100281136 [GRMZM5G858784] or LOC103626043 [GRMZM5G838285] or LOC100502521 [GRMZM2G158657] or LOC103626043 [GRMZM5G838285] or LOC103648268 [GRMZM2G408158] or LOC103626043 [GRMZM5G838285] or AC194863.3_FGP006 or LOC103626043 [GRMZM5G838285] or LOC100501444 [GRMZM2G407181] or LOC103626043 [GRMZM5G838285] or LOC732819 [vp14] or LOC100281136 [GRMZM5G858784] or LOC100502521 [GRMZM2G158657] or LOC100281136 [GRMZM5G858784] or LOC103648268 [GRMZM2G408158] or LOC100281136 [GRMZM5G858784] or AC194863.3_FGP006 or LOC100281136 [GRMZM5G858784] or LOC100501444 [GRMZM2G407181] or LOC100281136 [GRMZM5G858784] or LOC732819 [vp14] or LOC100502521 [GRMZM2G158657] or LOC103648268 [GRMZM2G408158] or LOC100502521 [GRMZM2G158657] or AC194863.3_FGP006 or LOC100502521 [GRMZM2G158657] or LOC100501444 [GRMZM2G407181] or LOC100502521 [GRMZM2G158657] or LOC732819 [vp14] or LOC103648268 [GRMZM2G408158] or AC194863.3_FGP006 or LOC103648268 [GRMZM2G408158] or LOC100501444 [GRMZM2G407181] or LOC103648268 [GRMZM2G408158] or LOC732819 [vp14] or AC194863.3_FGP006 or LOC100501444 [GRMZM2G407181] or AC194863.3_FGP006 or LOC732819 [vp14] or LOC100501444 [GRMZM2G407181] or LOC732819 [vp14].
- NAD + Xanthoxin -> H+ + NADH + Abscisic Aldehyde in the  Bundle sheath plastid. xanthoxin NAD+ oxidoreductase, encoded by LOC100282128 [GRMZM2G332976].
- H2O + Oxygen + Abscisic Aldehyde -> Hydrogen Peroxide + Abscisate in the  Bundle sheath plastid. abscisic-aldehyde oxygen oxidoreductase, encoded by GRMZM2G002315 or LOC103631977 [GRMZM2G044469] or GRMZM2G002315 or LOC103631977 [GRMZM2G406830] or GRMZM2G002315 or LOC100384384 [GRMZM5G872934] or GRMZM2G002315 or AO2 [GRMZM5G899851] or GRMZM2G002315 or AO2 [GRMZM2G124175] or GRMZM2G002315 or GRMZM2G019799 or GRMZM2G002315 or AO1 [GRMZM2G141535] or GRMZM2G002315 or LOC103644157 [GRMZM2G141473] or LOC103631977 [GRMZM2G044469] or LOC103631977 [GRMZM2G406830] or LOC103631977 [GRMZM2G044469] or LOC100384384 [GRMZM5G872934] or LOC103631977 [GRMZM2G044469] or AO2 [GRMZM5G899851] or LOC103631977 [GRMZM2G044469] or AO2 [GRMZM2G124175] or LOC103631977 [GRMZM2G044469] or GRMZM2G019799 or LOC103631977 [GRMZM2G044469] or AO1 [GRMZM2G141535] or LOC103631977 [GRMZM2G044469] or LOC103644157 [GRMZM2G141473] or LOC103631977 [GRMZM2G406830] or LOC100384384 [GRMZM5G872934] or LOC103631977 [GRMZM2G406830] or AO2 [GRMZM5G899851] or LOC103631977 [GRMZM2G406830] or AO2 [GRMZM2G124175] or LOC103631977 [GRMZM2G406830] or GRMZM2G019799 or LOC103631977 [GRMZM2G406830] or AO1 [GRMZM2G141535] or LOC103631977 [GRMZM2G406830] or LOC103644157 [GRMZM2G141473] or LOC100384384 [GRMZM5G872934] or AO2 [GRMZM5G899851] or LOC100384384 [GRMZM5G872934] or AO2 [GRMZM2G124175] or LOC100384384 [GRMZM5G872934] or GRMZM2G019799 or LOC100384384 [GRMZM5G872934] or AO1 [GRMZM2G141535] or LOC100384384 [GRMZM5G872934] or LOC103644157 [GRMZM2G141473] or AO2 [GRMZM5G899851] or AO2 [GRMZM2G124175] or AO2 [GRMZM5G899851] or GRMZM2G019799 or AO2 [GRMZM5G899851] or AO1 [GRMZM2G141535] or AO2 [GRMZM5G899851] or LOC103644157 [GRMZM2G141473] or AO2 [GRMZM2G124175] or GRMZM2G019799 or AO2 [GRMZM2G124175] or AO1 [GRMZM2G141535] or AO2 [GRMZM2G124175] or LOC103644157 [GRMZM2G141473] or GRMZM2G019799 or AO1 [GRMZM2G141535] or GRMZM2G019799 or LOC103644157 [GRMZM2G141473] or AO1 [GRMZM2G141535] or LOC103644157 [GRMZM2G141473].
- Lycopene -> Delta-Carotene in the  Bundle sheath plastid. carotenoid psi-end group lyase (decyclizing), encoded by GRMZM2G012966.
- Delta-Carotene -> Alpha-Carotene in the  Bundle sheath plastid. carotenoid beta-end group lyase (decyclizing), encoded by LOC100501810 [GRMZM2G062151] or AC209987.4_FG002 or LOC100501810 [GRMZM2G062151] or LOC103635008 [GRMZM2G075161] or LOC100501810 [GRMZM2G062151] or LOC100194166 [GRMZM2G159353] or LOC100501810 [GRMZM2G062151] or LOC103636404 [GRMZM2G470442] or LOC100501810 [GRMZM2G062151] or LOC100384722 [GRMZM2G143235] or LOC100501810 [GRMZM2G062151] or LOC100193331 [GRMZM2G103773] or LOC100501810 [GRMZM2G062151] or LOC100281654 [GRMZM2G140915] or LOC100501810 [GRMZM2G062151] or GRMZM2G058925 or LOC100501810 [GRMZM2G062151] or LOC100280087 [GRMZM2G015542] or LOC100501810 [GRMZM2G062151] or LOC103638801 [GRMZM2G013956] or LOC100501810 [GRMZM2G062151] or LOC103632819 [GRMZM2G431288] or LOC100501810 [GRMZM2G062151] or GRMZM2G013357 or LOC100501810 [GRMZM2G062151] or LOC100193602 [GRMZM2G057086] or LOC100501810 [GRMZM2G062151] or LOC100272666 [GRMZM2G012391] or LOC100501810 [GRMZM2G062151] or LOC100126887 [GRMZM2G167986] or LOC100501810 [GRMZM2G062151] or LOC100501739 [GRMZM2G013082] or LOC100501810 [GRMZM2G062151] or LOC100273063 [GRMZM2G070109] or LOC100501810 [GRMZM2G062151] or LOC100273463 [GRMZM2G350020] or LOC100501810 [GRMZM2G062151] or AC205536.3_FG003 or LOC100501810 [GRMZM2G062151] or LOC100191305 [GRMZM2G004161] or LOC100501810 [GRMZM2G062151] or LOC103646156 [GRMZM2G078373] or LOC100501810 [GRMZM2G062151] or AC210173.4_FG005 or LOC100501810 [GRMZM2G062151] or GRMZM2G012966 or AC209987.4_FG002 or LOC103635008 [GRMZM2G075161] or AC209987.4_FG002 or LOC100194166 [GRMZM2G159353] or AC209987.4_FG002 or LOC103636404 [GRMZM2G470442] or AC209987.4_FG002 or LOC100384722 [GRMZM2G143235] or AC209987.4_FG002 or LOC100193331 [GRMZM2G103773] or AC209987.4_FG002 or LOC100281654 [GRMZM2G140915] or AC209987.4_FG002 or GRMZM2G058925 or AC209987.4_FG002 or LOC100280087 [GRMZM2G015542] or AC209987.4_FG002 or LOC103638801 [GRMZM2G013956] or AC209987.4_FG002 or LOC103632819 [GRMZM2G431288] or AC209987.4_FG002 or GRMZM2G013357 or AC209987.4_FG002 or LOC100193602 [GRMZM2G057086] or AC209987.4_FG002 or LOC100272666 [GRMZM2G012391] or AC209987.4_FG002 or LOC100126887 [GRMZM2G167986] or AC209987.4_FG002 or LOC100501739 [GRMZM2G013082] or AC209987.4_FG002 or LOC100273063 [GRMZM2G070109] or AC209987.4_FG002 or LOC100273463 [GRMZM2G350020] or AC209987.4_FG002 or AC205536.3_FG003 or AC209987.4_FG002 or LOC100191305 [GRMZM2G004161] or AC209987.4_FG002 or LOC103646156 [GRMZM2G078373] or AC209987.4_FG002 or AC210173.4_FG005 or AC209987.4_FG002 or GRMZM2G012966 or LOC103635008 [GRMZM2G075161] or LOC100194166 [GRMZM2G159353] or LOC103635008 [GRMZM2G075161] or LOC103636404 [GRMZM2G470442] or LOC103635008 [GRMZM2G075161] or LOC100384722 [GRMZM2G143235] or LOC103635008 [GRMZM2G075161] or LOC100193331 [GRMZM2G103773] or LOC103635008 [GRMZM2G075161] or LOC100281654 [GRMZM2G140915] or LOC103635008 [GRMZM2G075161] or GRMZM2G058925 or LOC103635008 [GRMZM2G075161] or LOC100280087 [GRMZM2G015542] or LOC103635008 [GRMZM2G075161] or LOC103638801 [GRMZM2G013956] or LOC103635008 [GRMZM2G075161] or LOC103632819 [GRMZM2G431288] or LOC103635008 [GRMZM2G075161] or GRMZM2G013357 or LOC103635008 [GRMZM2G075161] or LOC100193602 [GRMZM2G057086] or LOC103635008 [GRMZM2G075161] or LOC100272666 [GRMZM2G012391] or LOC103635008 [GRMZM2G075161] or LOC100126887 [GRMZM2G167986] or LOC103635008 [GRMZM2G075161] or LOC100501739 [GRMZM2G013082] or LOC103635008 [GRMZM2G075161] or LOC100273063 [GRMZM2G070109] or LOC103635008 [GRMZM2G075161] or LOC100273463 [GRMZM2G350020] or LOC103635008 [GRMZM2G075161] or AC205536.3_FG003 or LOC103635008 [GRMZM2G075161] or LOC100191305 [GRMZM2G004161] or LOC103635008 [GRMZM2G075161] or LOC103646156 [GRMZM2G078373] or LOC103635008 [GRMZM2G075161] or AC210173.4_FG005 or LOC103635008 [GRMZM2G075161] or GRMZM2G012966 or LOC100194166 [GRMZM2G159353] or LOC103636404 [GRMZM2G470442] or LOC100194166 [GRMZM2G159353] or LOC100384722 [GRMZM2G143235] or LOC100194166 [GRMZM2G159353] or LOC100193331 [GRMZM2G103773] or LOC100194166 [GRMZM2G159353] or LOC100281654 [GRMZM2G140915] or LOC100194166 [GRMZM2G159353] or GRMZM2G058925 or LOC100194166 [GRMZM2G159353] or LOC100280087 [GRMZM2G015542] or LOC100194166 [GRMZM2G159353] or LOC103638801 [GRMZM2G013956] or LOC100194166 [GRMZM2G159353] or LOC103632819 [GRMZM2G431288] or LOC100194166 [GRMZM2G159353] or GRMZM2G013357 or LOC100194166 [GRMZM2G159353] or LOC100193602 [GRMZM2G057086] or LOC100194166 [GRMZM2G159353] or LOC100272666 [GRMZM2G012391] or LOC100194166 [GRMZM2G159353] or LOC100126887 [GRMZM2G167986] or LOC100194166 [GRMZM2G159353] or LOC100501739 [GRMZM2G013082] or LOC100194166 [GRMZM2G159353] or LOC100273063 [GRMZM2G070109] or LOC100194166 [GRMZM2G159353] or LOC100273463 [GRMZM2G350020] or LOC100194166 [GRMZM2G159353] or AC205536.3_FG003 or LOC100194166 [GRMZM2G159353] or LOC100191305 [GRMZM2G004161] or LOC100194166 [GRMZM2G159353] or LOC103646156 [GRMZM2G078373] or LOC100194166 [GRMZM2G159353] or AC210173.4_FG005 or LOC100194166 [GRMZM2G159353] or GRMZM2G012966 or LOC103636404 [GRMZM2G470442] or LOC100384722 [GRMZM2G143235] or LOC103636404 [GRMZM2G470442] or LOC100193331 [GRMZM2G103773] or LOC103636404 [GRMZM2G470442] or LOC100281654 [GRMZM2G140915] or LOC103636404 [GRMZM2G470442] or GRMZM2G058925 or LOC103636404 [GRMZM2G470442] or LOC100280087 [GRMZM2G015542] or LOC103636404 [GRMZM2G470442] or LOC103638801 [GRMZM2G013956] or LOC103636404 [GRMZM2G470442] or LOC103632819 [GRMZM2G431288] or LOC103636404 [GRMZM2G470442] or GRMZM2G013357 or LOC103636404 [GRMZM2G470442] or LOC100193602 [GRMZM2G057086] or LOC103636404 [GRMZM2G470442] or LOC100272666 [GRMZM2G012391] or LOC103636404 [GRMZM2G470442] or LOC100126887 [GRMZM2G167986] or LOC103636404 [GRMZM2G470442] or LOC100501739 [GRMZM2G013082] or LOC103636404 [GRMZM2G470442] or LOC100273063 [GRMZM2G070109] or LOC103636404 [GRMZM2G470442] or LOC100273463 [GRMZM2G350020] or LOC103636404 [GRMZM2G470442] or AC205536.3_FG003 or LOC103636404 [GRMZM2G470442] or LOC100191305 [GRMZM2G004161] or LOC103636404 [GRMZM2G470442] or LOC103646156 [GRMZM2G078373] or LOC103636404 [GRMZM2G470442] or AC210173.4_FG005 or LOC103636404 [GRMZM2G470442] or GRMZM2G012966 or LOC100384722 [GRMZM2G143235] or LOC100193331 [GRMZM2G103773] or LOC100384722 [GRMZM2G143235] or LOC100281654 [GRMZM2G140915] or LOC100384722 [GRMZM2G143235] or GRMZM2G058925 or LOC100384722 [GRMZM2G143235] or LOC100280087 [GRMZM2G015542] or LOC100384722 [GRMZM2G143235] or LOC103638801 [GRMZM2G013956] or LOC100384722 [GRMZM2G143235] or LOC103632819 [GRMZM2G431288] or LOC100384722 [GRMZM2G143235] or GRMZM2G013357 or LOC100384722 [GRMZM2G143235] or LOC100193602 [GRMZM2G057086] or LOC100384722 [GRMZM2G143235] or LOC100272666 [GRMZM2G012391] or LOC100384722 [GRMZM2G143235] or LOC100126887 [GRMZM2G167986] or LOC100384722 [GRMZM2G143235] or LOC100501739 [GRMZM2G013082] or LOC100384722 [GRMZM2G143235] or LOC100273063 [GRMZM2G070109] or LOC100384722 [GRMZM2G143235] or LOC100273463 [GRMZM2G350020] or LOC100384722 [GRMZM2G143235] or AC205536.3_FG003 or LOC100384722 [GRMZM2G143235] or LOC100191305 [GRMZM2G004161] or LOC100384722 [GRMZM2G143235] or LOC103646156 [GRMZM2G078373] or LOC100384722 [GRMZM2G143235] or AC210173.4_FG005 or LOC100384722 [GRMZM2G143235] or GRMZM2G012966 or LOC100193331 [GRMZM2G103773] or LOC100281654 [GRMZM2G140915] or LOC100193331 [GRMZM2G103773] or GRMZM2G058925 or LOC100193331 [GRMZM2G103773] or LOC100280087 [GRMZM2G015542] or LOC100193331 [GRMZM2G103773] or LOC103638801 [GRMZM2G013956] or LOC100193331 [GRMZM2G103773] or LOC103632819 [GRMZM2G431288] or LOC100193331 [GRMZM2G103773] or GRMZM2G013357 or LOC100193331 [GRMZM2G103773] or LOC100193602 [GRMZM2G057086] or LOC100193331 [GRMZM2G103773] or LOC100272666 [GRMZM2G012391] or LOC100193331 [GRMZM2G103773] or LOC100126887 [GRMZM2G167986] or LOC100193331 [GRMZM2G103773] or LOC100501739 [GRMZM2G013082] or LOC100193331 [GRMZM2G103773] or LOC100273063 [GRMZM2G070109] or LOC100193331 [GRMZM2G103773] or LOC100273463 [GRMZM2G350020] or LOC100193331 [GRMZM2G103773] or AC205536.3_FG003 or LOC100193331 [GRMZM2G103773] or LOC100191305 [GRMZM2G004161] or LOC100193331 [GRMZM2G103773] or LOC103646156 [GRMZM2G078373] or LOC100193331 [GRMZM2G103773] or AC210173.4_FG005 or LOC100193331 [GRMZM2G103773] or GRMZM2G012966 or LOC100281654 [GRMZM2G140915] or GRMZM2G058925 or LOC100281654 [GRMZM2G140915] or LOC100280087 [GRMZM2G015542] or LOC100281654 [GRMZM2G140915] or LOC103638801 [GRMZM2G013956] or LOC100281654 [GRMZM2G140915] or LOC103632819 [GRMZM2G431288] or LOC100281654 [GRMZM2G140915] or GRMZM2G013357 or LOC100281654 [GRMZM2G140915] or LOC100193602 [GRMZM2G057086] or LOC100281654 [GRMZM2G140915] or LOC100272666 [GRMZM2G012391] or LOC100281654 [GRMZM2G140915] or LOC100126887 [GRMZM2G167986] or LOC100281654 [GRMZM2G140915] or LOC100501739 [GRMZM2G013082] or LOC100281654 [GRMZM2G140915] or LOC100273063 [GRMZM2G070109] or LOC100281654 [GRMZM2G140915] or LOC100273463 [GRMZM2G350020] or LOC100281654 [GRMZM2G140915] or AC205536.3_FG003 or LOC100281654 [GRMZM2G140915] or LOC100191305 [GRMZM2G004161] or LOC100281654 [GRMZM2G140915] or LOC103646156 [GRMZM2G078373] or LOC100281654 [GRMZM2G140915] or AC210173.4_FG005 or LOC100281654 [GRMZM2G140915] or GRMZM2G012966 or GRMZM2G058925 or LOC100280087 [GRMZM2G015542] or GRMZM2G058925 or LOC103638801 [GRMZM2G013956] or GRMZM2G058925 or LOC103632819 [GRMZM2G431288] or GRMZM2G058925 or GRMZM2G013357 or GRMZM2G058925 or LOC100193602 [GRMZM2G057086] or GRMZM2G058925 or LOC100272666 [GRMZM2G012391] or GRMZM2G058925 or LOC100126887 [GRMZM2G167986] or GRMZM2G058925 or LOC100501739 [GRMZM2G013082] or GRMZM2G058925 or LOC100273063 [GRMZM2G070109] or GRMZM2G058925 or LOC100273463 [GRMZM2G350020] or GRMZM2G058925 or AC205536.3_FG003 or GRMZM2G058925 or LOC100191305 [GRMZM2G004161] or GRMZM2G058925 or LOC103646156 [GRMZM2G078373] or GRMZM2G058925 or AC210173.4_FG005 or GRMZM2G058925 or GRMZM2G012966 or LOC100280087 [GRMZM2G015542] or LOC103638801 [GRMZM2G013956] or LOC100280087 [GRMZM2G015542] or LOC103632819 [GRMZM2G431288] or LOC100280087 [GRMZM2G015542] or GRMZM2G013357 or LOC100280087 [GRMZM2G015542] or LOC100193602 [GRMZM2G057086] or LOC100280087 [GRMZM2G015542] or LOC100272666 [GRMZM2G012391] or LOC100280087 [GRMZM2G015542] or LOC100126887 [GRMZM2G167986] or LOC100280087 [GRMZM2G015542] or LOC100501739 [GRMZM2G013082] or LOC100280087 [GRMZM2G015542] or LOC100273063 [GRMZM2G070109] or LOC100280087 [GRMZM2G015542] or LOC100273463 [GRMZM2G350020] or LOC100280087 [GRMZM2G015542] or AC205536.3_FG003 or LOC100280087 [GRMZM2G015542] or LOC100191305 [GRMZM2G004161] or LOC100280087 [GRMZM2G015542] or LOC103646156 [GRMZM2G078373] or LOC100280087 [GRMZM2G015542] or AC210173.4_FG005 or LOC100280087 [GRMZM2G015542] or GRMZM2G012966 or LOC103638801 [GRMZM2G013956] or LOC103632819 [GRMZM2G431288] or LOC103638801 [GRMZM2G013956] or GRMZM2G013357 or LOC103638801 [GRMZM2G013956] or LOC100193602 [GRMZM2G057086] or LOC103638801 [GRMZM2G013956] or LOC100272666 [GRMZM2G012391] or LOC103638801 [GRMZM2G013956] or LOC100126887 [GRMZM2G167986] or LOC103638801 [GRMZM2G013956] or LOC100501739 [GRMZM2G013082] or LOC103638801 [GRMZM2G013956] or LOC100273063 [GRMZM2G070109] or LOC103638801 [GRMZM2G013956] or LOC100273463 [GRMZM2G350020] or LOC103638801 [GRMZM2G013956] or AC205536.3_FG003 or LOC103638801 [GRMZM2G013956] or LOC100191305 [GRMZM2G004161] or LOC103638801 [GRMZM2G013956] or LOC103646156 [GRMZM2G078373] or LOC103638801 [GRMZM2G013956] or AC210173.4_FG005 or LOC103638801 [GRMZM2G013956] or GRMZM2G012966 or LOC103632819 [GRMZM2G431288] or GRMZM2G013357 or LOC103632819 [GRMZM2G431288] or LOC100193602 [GRMZM2G057086] or LOC103632819 [GRMZM2G431288] or LOC100272666 [GRMZM2G012391] or LOC103632819 [GRMZM2G431288] or LOC100126887 [GRMZM2G167986] or LOC103632819 [GRMZM2G431288] or LOC100501739 [GRMZM2G013082] or LOC103632819 [GRMZM2G431288] or LOC100273063 [GRMZM2G070109] or LOC103632819 [GRMZM2G431288] or LOC100273463 [GRMZM2G350020] or LOC103632819 [GRMZM2G431288] or AC205536.3_FG003 or LOC103632819 [GRMZM2G431288] or LOC100191305 [GRMZM2G004161] or LOC103632819 [GRMZM2G431288] or LOC103646156 [GRMZM2G078373] or LOC103632819 [GRMZM2G431288] or AC210173.4_FG005 or LOC103632819 [GRMZM2G431288] or GRMZM2G012966 or GRMZM2G013357 or LOC100193602 [GRMZM2G057086] or GRMZM2G013357 or LOC100272666 [GRMZM2G012391] or GRMZM2G013357 or LOC100126887 [GRMZM2G167986] or GRMZM2G013357 or LOC100501739 [GRMZM2G013082] or GRMZM2G013357 or LOC100273063 [GRMZM2G070109] or GRMZM2G013357 or LOC100273463 [GRMZM2G350020] or GRMZM2G013357 or AC205536.3_FG003 or GRMZM2G013357 or LOC100191305 [GRMZM2G004161] or GRMZM2G013357 or LOC103646156 [GRMZM2G078373] or GRMZM2G013357 or AC210173.4_FG005 or GRMZM2G013357 or GRMZM2G012966 or LOC100193602 [GRMZM2G057086] or LOC100272666 [GRMZM2G012391] or LOC100193602 [GRMZM2G057086] or LOC100126887 [GRMZM2G167986] or LOC100193602 [GRMZM2G057086] or LOC100501739 [GRMZM2G013082] or LOC100193602 [GRMZM2G057086] or LOC100273063 [GRMZM2G070109] or LOC100193602 [GRMZM2G057086] or LOC100273463 [GRMZM2G350020] or LOC100193602 [GRMZM2G057086] or AC205536.3_FG003 or LOC100193602 [GRMZM2G057086] or LOC100191305 [GRMZM2G004161] or LOC100193602 [GRMZM2G057086] or LOC103646156 [GRMZM2G078373] or LOC100193602 [GRMZM2G057086] or AC210173.4_FG005 or LOC100193602 [GRMZM2G057086] or GRMZM2G012966 or LOC100272666 [GRMZM2G012391] or LOC100126887 [GRMZM2G167986] or LOC100272666 [GRMZM2G012391] or LOC100501739 [GRMZM2G013082] or LOC100272666 [GRMZM2G012391] or LOC100273063 [GRMZM2G070109] or LOC100272666 [GRMZM2G012391] or LOC100273463 [GRMZM2G350020] or LOC100272666 [GRMZM2G012391] or AC205536.3_FG003 or LOC100272666 [GRMZM2G012391] or LOC100191305 [GRMZM2G004161] or LOC100272666 [GRMZM2G012391] or LOC103646156 [GRMZM2G078373] or LOC100272666 [GRMZM2G012391] or AC210173.4_FG005 or LOC100272666 [GRMZM2G012391] or GRMZM2G012966 or LOC100126887 [GRMZM2G167986] or LOC100501739 [GRMZM2G013082] or LOC100126887 [GRMZM2G167986] or LOC100273063 [GRMZM2G070109] or LOC100126887 [GRMZM2G167986] or LOC100273463 [GRMZM2G350020] or LOC100126887 [GRMZM2G167986] or AC205536.3_FG003 or LOC100126887 [GRMZM2G167986] or LOC100191305 [GRMZM2G004161] or LOC100126887 [GRMZM2G167986] or LOC103646156 [GRMZM2G078373] or LOC100126887 [GRMZM2G167986] or AC210173.4_FG005 or LOC100126887 [GRMZM2G167986] or GRMZM2G012966 or LOC100501739 [GRMZM2G013082] or LOC100273063 [GRMZM2G070109] or LOC100501739 [GRMZM2G013082] or LOC100273463 [GRMZM2G350020] or LOC100501739 [GRMZM2G013082] or AC205536.3_FG003 or LOC100501739 [GRMZM2G013082] or LOC100191305 [GRMZM2G004161] or LOC100501739 [GRMZM2G013082] or LOC103646156 [GRMZM2G078373] or LOC100501739 [GRMZM2G013082] or AC210173.4_FG005 or LOC100501739 [GRMZM2G013082] or GRMZM2G012966 or LOC100273063 [GRMZM2G070109] or LOC100273463 [GRMZM2G350020] or LOC100273063 [GRMZM2G070109] or AC205536.3_FG003 or LOC100273063 [GRMZM2G070109] or LOC100191305 [GRMZM2G004161] or LOC100273063 [GRMZM2G070109] or LOC103646156 [GRMZM2G078373] or LOC100273063 [GRMZM2G070109] or AC210173.4_FG005 or LOC100273063 [GRMZM2G070109] or GRMZM2G012966 or LOC100273463 [GRMZM2G350020] or AC205536.3_FG003 or LOC100273463 [GRMZM2G350020] or LOC100191305 [GRMZM2G004161] or LOC100273463 [GRMZM2G350020] or LOC103646156 [GRMZM2G078373] or LOC100273463 [GRMZM2G350020] or AC210173.4_FG005 or LOC100273463 [GRMZM2G350020] or GRMZM2G012966 or AC205536.3_FG003 or LOC100191305 [GRMZM2G004161] or AC205536.3_FG003 or LOC103646156 [GRMZM2G078373] or AC205536.3_FG003 or AC210173.4_FG005 or AC205536.3_FG003 or GRMZM2G012966 or LOC100191305 [GRMZM2G004161] or LOC103646156 [GRMZM2G078373] or LOC100191305 [GRMZM2G004161] or AC210173.4_FG005 or LOC100191305 [GRMZM2G004161] or GRMZM2G012966 or LOC103646156 [GRMZM2G078373] or AC210173.4_FG005 or LOC103646156 [GRMZM2G078373] or GRMZM2G012966 or AC210173.4_FG005 or GRMZM2G012966 or LOC100383002 [GRMZM5G849107].
- H+ + NADH + Oxygen + Alpha-Carotene -> H2O + NAD + Zeinoxanthin in the  Bundle sheath plastid. alpha-carotene,NADH oxygen 3-oxidoreductase, encoded by GRMZM2G454425.
- Oxygen + Donor-H2 + Zeinoxanthin -> H2O + Acceptor + Lutein in the  Bundle sheath plastid. Zeinoxanthin,hydrogen-donor oxygen oxidoreductase (3'-hydroxylating), encoded by LOC103637620 [GRMZM2G143202].
- Oxygen + Donor-H2 + Alpha-Carotene -> H2O + Acceptor + Alpha-Cryptoxanthin in the  Bundle sheath plastid. alpha-carotene,hydrogen-donor oxygen oxidoreductase (3'-hydroxylating), encoded by LOC103637620 [GRMZM2G143202].
- H+ + NADH + Oxygen + Alpha-Cryptoxanthin -> H2O + NAD + Lutein in the  Bundle sheath plastid. alpha-cryptoxanthin,NADH oxygen 3-oxidoreductase, encoded by GRMZM2G454425.
- Delta-Carotene -> Epsilon-Carotene in the  Bundle sheath plastid. carotenoid psi-end group lyase (decyclizing), encoded by GRMZM2G012966.
- Lycopene -> 7,9,7',9'-Tetracis-Lycopene in the  Bundle sheath plastid. 7,9,7',9'-tetracis-lycopene cis-trans-isomerase, no gene assigned.